A KEGG organism pathway
Organism: Rhodococcus sp. WAY2 (Prokaryotes > Bacteria > Actinomycetota > Rhodococcus)
Derived from the reference map by orthology, which does not show that the pathway is active here.
Only part of this genome's gene assignments is listed here.

[Reaction sequence 1 (genes listed for only part of it)]
(1) Pimeloyl-[acyl-carrier protein] => 8-Amino-7-oxononanoate. Pimeloyl-[acyl-carrier protein] + L-Alanine <=> 8-Amino-7-oxononanoate + Acyl-carrier protein + CO2 (R10124, EC 2.3.1.47). Catalysed by 8-amino-7-oxononanoate synthase: bioF (GFS60_02714).
(2) New starting compound: Pimeloyl-CoA => 8-Amino-7-oxononanoate. Pimeloyl-CoA + L-Alanine <=> 8-Amino-7-oxononanoate + CoA + CO2 (R03210, EC 2.3.1.47). Catalysed by 8-amino-7-oxononanoate synthase: bioF.
(3) 8-Amino-7-oxononanoate => 7,8-Diaminononanoate. S-Adenosyl-L-methionine + 8-Amino-7-oxononanoate <=> S-Adenosyl-4-methylthio-2-oxobutanoate + 7,8-Diaminononanoate (R03231, EC 2.6.1.62). Catalysed by adenosylmethionine---8-amino-7-oxononanoate aminotransferase: bioA (GFS60_02713).
(4) 7,8-Diaminononanoate => Dethiobiotin. ATP + 7,8-Diaminononanoate + CO2 <=> ADP + Orthophosphate + Dethiobiotin (R03182, EC 6.3.3.3). Catalysed by dethiobiotin synthetase: bioD (GFS60_02715).
(5) Dethiobiotin => Biotin. Reaction R01078.

[Further reactions]
- 8-Amino-7-(carboxyamino)nonanoate => Dethiobiotin. 8-Amino-7-(carboxyamino)nonanoate + ATP <=> Dethiobiotin + ADP + Orthophosphate (R12934, EC 6.3.3.3). Catalysed by dethiobiotin synthetase: bioD.

The pathway described above: Biotin metabolism - Rhodococcus sp. WAY2
KEGG pathway rhwy00780
Class: Metabolism > Metabolism of cofactors and vitamins
